One subsystem of AGORA2 Blautia torques ERR1022479, a genome-scale metabolic model of Blautia torques ERR1022479, version 2.01: 26 reactions and 28 genes.

reaction | equation | compartment | EC | gene rule | PMID
Cobinamide adenyltransferase | ATP + Cobinamide + H+ <-> Adenosyl cobinamide + triphosphate(5-) | cytosol | 2.5.1.17 | ERR1022479.contigs.RAST.CDS.3527 or ERR1022479.contigs.RAST.CDS.3296 | -
Adenosyl cobinamide kinase | Adenosyl cobinamide + ATP -> Adenosyl cobinamide phosphate + ADP + H+ | cytosol | 2.7.1.156 | ERR1022479.contigs.RAST.CDS.3245 or ERR1022479.contigs.RAST.CDS.4913 | -
Adenosyl cobinamide phosphate guanyltransferase | Adenosyl cobinamide phosphate + GTP + H+ -> Adenosine-GDP-cobinamide + Diphosphate | cytosol | 2.7.1.156 | ERR1022479.contigs.RAST.CDS.3245 or ERR1022479.contigs.RAST.CDS.4913 | -
Adenosylcobalamin 5-phosphate synthase | Adenosine-GDP-cobinamide + N1-(alpha-D-ribosyl)-5,6-dimethylbenzimidazole -> Adenosylcobalamin + GMP + H+ | cytosol | 3.1.3.73 | ERR1022479.contigs.RAST.CDS.3283 or ERR1022479.contigs.RAST.CDS.4912 | -
Adenosyl cobinamide kinase (GTP) | Adenosyl cobinamide + GTP -> Adenosyl cobinamide phosphate + GDP + H+ | cytosol | 2.7.1.156 | ERR1022479.contigs.RAST.CDS.4913 or ERR1022479.contigs.RAST.CDS.3245 | -
NADH cobIIalamin oxidoreductase | 2 Cob(I)alamin + H+ + NAD+ <-> 2 Cob(II)alamin + NADH | cytosol | 1.16.1.4 | ERR1022479.contigs.RAST.CDS.4259 | -
precorrin-8X methylmutase | cobalt-precorrin 8 <-> Cobyrinate | cytosol | 5.4.1.2 | ERR1022479.contigs.RAST.CDS.4907 or ERR1022479.contigs.RAST.CDS.3244 | -
Oxygen Independent coproporphyrinogen-III oxidase | 2 S-Adenosyl-L-methionine + Coproporphyrinogen III -> 2 CO2 + 2 5-Deoxyadenosine + 2 L-methionine + Protoporphyrinogen IX | cytosol | 1.3.99.22 | - | -
cob(I)yrinic acid a,c-diamide adenosyltransferase | ATP + Cob(I)yrinate a,c diamide + H+ -> Adenosyl cobyrinate diamide + triphosphate(5-) | cytosol | 2.5.1.17 | ERR1022479.contigs.RAST.CDS.3296 or ERR1022479.contigs.RAST.CDS.3527 | -
adenosylcobyric acid synthase (glutamine-hydrolysing) | Adenosyl cobyrinate diamide + 4 ATP + 4 L-glutamine + 4 H2O -> adenosyl-cobyric acid + 4 ADP + 4 L-glutamate + 4 H+ + 4 phosphate | cytosol | 6.3.5.10 | ERR1022479.contigs.RAST.CDS.3278 or ERR1022479.contigs.RAST.CDS.4915 | -
adenosylcobinamide-phosphate synthase | adenosyl-cobyric acid + 1-Aminopropan-2-ol + ATP -> Adenosyl cobinamide + ADP + H+ + phosphate | cytosol | 6.3.1.10 | ERR1022479.contigs.RAST.CDS.4909 or ERR1022479.contigs.RAST.CDS.3281 | -
adenosylcobinamide-phosphate synthase | adenosyl-cobyric acid + D-1-Aminopropan-2-ol O-phosphate + ATP -> Adenosyl cobinamide phosphate + ADP + H+ + phosphate | cytosol | 6.3.1.10 | ERR1022479.contigs.RAST.CDS.3281 or ERR1022479.contigs.RAST.CDS.4909 | -
precorrin-3B C17-methyltransferase | S-Adenosyl-L-methionine + Precorrin 3B -> S-Adenosyl-L-homocysteine + 3 H+ + Precorrin 4 | cytosol | 2.1.1.131 | ERR1022479.contigs.RAST.CDS.4903 or ERR1022479.contigs.RAST.CDS.3292 | -
S adenosyl L methionine precorrin 1 C methyltransferase | S-Adenosyl-L-methionine + Precorrin 1 <-> S-Adenosyl-L-homocysteine + dihydrosirohydrochlorin | cytosol | - | ERR1022479.contigs.RAST.CDS.5292 | -
S adenosyl L methionine uroporphyrinogen III C methyltransferase | S-Adenosyl-L-methionine + Uroporphyrinogen III <-> S-Adenosyl-L-homocysteine + H+ + Precorrin 1 | cytosol | - | ERR1022479.contigs.RAST.CDS.5292 | -
precorrin-2 C20-methyltransferase | S-Adenosyl-L-methionine + dihydrosirohydrochlorin -> S-Adenosyl-L-homocysteine + H+ + Precorrin 3 A | cytosol | 2.1.1.130 | ERR1022479.contigs.RAST.CDS.3294 or ERR1022479.contigs.RAST.CDS.5465 | -
sirohydrochlorin dehydrogenase (NAD) | dihydrosirohydrochlorin + NAD+ -> H+ + NADH + sirohydrochlorin | cytosol | 1.3.1.76, 2.1.1.107 | - | -
sirohydrochlorin cobaltochelatase, irreversible | Co2+ + sirohydrochlorin -> cobalt-precorrin 2 + H+ | cytosol | 4.99.1.3 | ERR1022479.contigs.RAST.CDS.4919 or ERR1022479.contigs.RAST.CDS.1432 or ERR1022479.contigs.RAST.CDS.1431 or ERR1022479.contigs.RAST.CDS.4920 | -
precorrin-2 C20-methyltransferase | S-Adenosyl-L-methionine + cobalt-precorrin 2 -> S-Adenosyl-L-homocysteine + cobalt-precorrin 3 + H+ | cytosol | 2.1.1.130 | ERR1022479.contigs.RAST.CDS.5465 or ERR1022479.contigs.RAST.CDS.3294 | -
precorrin-3B C17-methyltransferase | S-Adenosyl-L-methionine + cobalt-precorrin 3 -> S-Adenosyl-L-homocysteine + cobalt-precorrin 4 | cytosol | 2.1.1.131 | ERR1022479.contigs.RAST.CDS.4903 or ERR1022479.contigs.RAST.CDS.3292 | -
precorrin-4 C11-methyltransferase | S-Adenosyl-L-methionine + cobalt-precorrin 4 -> S-Adenosyl-L-homocysteine + cobalt-precorrin 5 + H+ | cytosol | 2.1.1.133 | ERR1022479.contigs.RAST.CDS.3293 or ERR1022479.contigs.RAST.CDS.4905 | -
sirohydrochlorin ferrochelatase | Fe2+ + sirohydrochlorin -> 3 H+ + Siroheme | cytosol | 2.1.1.107, 1.3.1.76, 4.99.1.4 | ERR1022479.contigs.RAST.CDS.4920 | -
precorrin-4 C11-methyltransferase | S-Adenosyl-L-methionine + Precorrin 4 -> S-Adenosyl-L-homocysteine + H+ + Precorrin 5 | cytosol | 2.1.1.133 | ERR1022479.contigs.RAST.CDS.3293 or ERR1022479.contigs.RAST.CDS.4905 | -
precorrin-8X methylmutase | H+ + Precorrin 8 -> Hydrogenobyrinate | cytosol | 5.4.1.2 | ERR1022479.contigs.RAST.CDS.4907 or ERR1022479.contigs.RAST.CDS.3244 | -
alpha-ribazole 5-phosphate phosphatase | N1-(5-Phospho-alpha-D-ribosyl)-5,6-dimethylbenzimidazole + H2O -> phosphate + N1-(alpha-D-ribosyl)-5,6-dimethylbenzimidazole | cytosol | 3.1.3.- | ERR1022479.contigs.RAST.CDS.4910 or ERR1022479.contigs.RAST.CDS.3282 | -
threonine-phosphate decarboxylase | H+ + L-Threonine O-3-phosphate -> D-1-Aminopropan-2-ol O-phosphate + CO2 | cytosol | 4.1.1.81 | ERR1022479.contigs.RAST.CDS.4908 or ERR1022479.contigs.RAST.CDS.3279 | -

Genes: ERR1022479.contigs.RAST.CDS.3245, ERR1022479.contigs.RAST.CDS.4913, ERR1022479.contigs.RAST.CDS.4909, ERR1022479.contigs.RAST.CDS.3281, ERR1022479.contigs.RAST.CDS.3278, ERR1022479.contigs.RAST.CDS.4915, ERR1022479.contigs.RAST.CDS.3283, ERR1022479.contigs.RAST.CDS.4912, ERR1022479.contigs.RAST.CDS.3527, ERR1022479.contigs.RAST.CDS.3296, ERR1022479.contigs.RAST.CDS.4259, ERR1022479.contigs.RAST.CDS.5465, ERR1022479.contigs.RAST.CDS.3294, ERR1022479.contigs.RAST.CDS.4903, ERR1022479.contigs.RAST.CDS.3292, ERR1022479.contigs.RAST.CDS.3293, ERR1022479.contigs.RAST.CDS.4905, ERR1022479.contigs.RAST.CDS.4907, ERR1022479.contigs.RAST.CDS.3244, ERR1022479.contigs.RAST.CDS.5292, ERR1022479.contigs.RAST.CDS.4910, ERR1022479.contigs.RAST.CDS.3282, ERR1022479.contigs.RAST.CDS.4919, ERR1022479.contigs.RAST.CDS.1432, ERR1022479.contigs.RAST.CDS.1431, ERR1022479.contigs.RAST.CDS.4920, ERR1022479.contigs.RAST.CDS.4908, ERR1022479.contigs.RAST.CDS.3279

Subsystem: Vitamin B12 metabolism